One subsystem of Yersinia_pestis_Pestoides_F_SEED_model (yw595/SEED), a genome-scale metabolic model of Yersinia pestis Pestoides F: 9 reactions and 13 genes.

- H2O + L-Glutamine => NH3 + L-Glutamate in the cytosol. L-Glutamine amidohydrolase (EC 3.5.1.38), encoded by (peg.1291) or (peg.723).
- ATP + NH3 + L-Glutamate => ADP + Phosphate + L-Glutamine + H+ in the cytosol. L-Glutamate:ammonia ligase (ADP-forming) (EC 6.3.1.2), encoded by peg.3799.
- H2O + ATP + L-Aspartate + L-Glutamine => PPi + AMP + L-Glutamate + L-Asparagine in the cytosol. L-aspartate:L-glutamine amido-ligase (AMP-forming) (EC 6.3.5.4), encoded by peg.2624.
- L-Glutamate <=> D-Glutamate in the cytosol. L-Glutamate racemase (EC 5.1.1.3), encoded by peg.3454.
- 2-Oxoglutarate + L-Aspartate <=> L-Glutamate + Oxaloacetate in the cytosol. L-Aspartate:2-oxoglutarate aminotransferase (EC 2.6.1.1), encoded by (peg.2298) or (peg.2856) or (peg.575).
- NADP + 2 L-Glutamate <=> NADPH + 2-Oxoglutarate + L-Glutamine + H+ in the cytosol. L-Glutamate:NADP+ oxidoreductase (transaminating) (EC 1.4.1.13), encoded by peg.3561.
- H2O + L-Asparagine => NH3 + L-Aspartate in the cytosol. L-Asparagine amidohydrolase (EC 3.5.1.38), encoded by (peg.1097) or (peg.2321).
- L-Aspartate <=> NH3 + Fumarate in the cytosol. L-Aspartate ammonia-lyase (EC 4.3.1.1), encoded by peg.3555.
- ATP + NH3 + L-Aspartate => PPi + AMP + L-Asparagine in the cytosol. L-Aspartate:ammonia ligase (AMP-forming) (EC 6.3.1.1, 6.3.5.4), encoded by peg.3823.

Genes: peg.1291, peg.723, peg.3799, peg.3454, peg.3555, peg.2298, peg.2856, peg.575, peg.2624, peg.1097, peg.2321, peg.3561, peg.3823

Subsystem: Glutamine, Glutamate, Aspartate and Asparagine Biosynthesis